A KEGG organism pathway
Organism: Sphingomonas degradans CJ20
Projected from a reference pathway through KEGG orthologs, so not all of it need apply to this organism.
Only part of this genome's gene assignments is listed here.

## Reaction sequence 1 (genes listed for only part of it)
1. Glycine + Lipoylprotein => [Protein]-S8-aminomethyldihydrolipoyllysine + CO2. Reaction R03425.
2. [Protein]-S8-aminomethyldihydrolipoyllysine + Tetrahydrofolate <=> Dihydrolipoylprotein + 5,10-Methylenetetrahydrofolate + Ammonia (R04125, EC 2.1.2.10). Catalysed by glycine cleavage system T protein (aminomethyltransferase): gcvT (ACG3SL_02760).
3. Dihydrolipoylprotein => Lipoylprotein. Dihydrolipoylprotein + NAD+ <=> Lipoylprotein + NADH + H+ (R03815, EC 1.8.1.4). Catalysed by dihydrolipoyl dehydrogenase: lpdA (ACG3SL_00635), lpdA (ACG3SL_14340).
4. From the substrate of step 2: Glycine + Tetrahydrofolate => Ammonia + 5,10-Methylenetetrahydrofolate. Glycine + Tetrahydrofolate + NAD+ <=> 5,10-Methylenetetrahydrofolate + Ammonia + CO2 + NADH + H+ (R01221, EC 1.4.1.27). Catalysed by dihydrolipoyl dehydrogenase: lpdA; glycine cleavage system T protein (aminomethyltransferase): gcvT.

## Further reactions
* Acetyl-CoA => Malonyl-CoA. ATP + Acetyl-CoA + HCO3- <=> ADP + Orthophosphate + Malonyl-CoA (R00742, EC 6.4.1.2). Catalysed by acetyl-CoA carboxylase, biotin carboxylase subunit: accC (ACG3SL_13835).
* (R)-Methylmalonyl-CoA <=> Succinyl-CoA (R00833, EC 5.4.99.2). Catalysed by methylmalonyl-CoA mutase: scpA (ACG3SL_09070).
* Fumarate <=> (S)-Malate. (S)-Malate <=> Fumarate + H2O (R01082, EC 4.2.1.2). Catalysed by fumarate hydratase, class II: fumC (ACG3SL_14615).
* Succinate <=> Succinyl-CoA. ATP + Succinate + CoA <=> ADP + Orthophosphate + Succinyl-CoA (R00405, EC 6.2.1.5). Catalysed by succinyl-CoA synthetase alpha subunit: sucD (ACG3SL_00655); succinyl-CoA synthetase beta subunit: sucC (ACG3SL_19275).
* 3-Phospho-D-glycerate <=> 2-Phospho-D-glycerate. 2-Phospho-D-glycerate <=> 3-Phospho-D-glycerate (R01518, EC 5.4.2.11). Catalysed by 2,3-bisphosphoglycerate-dependent phosphoglycerate mutase: gpmA (ACG3SL_16305).
* Phosphoenolpyruvate => Pyruvate. ATP + Pyruvate <=> ADP + Phosphoenolpyruvate (R00200, EC 2.7.1.40). Catalysed by pyruvate kinase: pyk (ACG3SL_16270).
* Acetate => Acetyl-CoA. ATP + Acetate + CoA <=> AMP + Diphosphate + Acetyl-CoA (R00235, EC 6.2.1.1). Catalysed by acetyl-CoA synthetase: acs (ACG3SL_00790).
* Pyruvate => Acetyl-CoA. Pyruvate + CoA + NAD+ <=> Acetyl-CoA + CO2 + NADH + H+ (R00209, EC 1.2.1.104). Catalysed by dihydrolipoyl dehydrogenase: lpdA.
* 2-Oxoglutarate => Succinyl-CoA. 2-Oxoglutarate + CoA + NAD+ <=> Succinyl-CoA + CO2 + NADH + H+ (R08549, EC 1.2.1.105). Catalysed by dihydrolipoyl dehydrogenase: lpdA.

This pathway is Carbon metabolism - Sphingomonas degradans CJ20.
KEGG pathway sder01200
Class: Pathway map
